Amino sugar and nucleotide sugar metabolism in Peptacetobacter hiranonis
Subsystem of 89152.14 (emmamglass/ProbioticsAndWomensHealth), a genome-scale metabolic model of Peptacetobacter hiranonis. It holds 13 reactions and 12 genes.
The model file names no subsystems; reactions are grouped by the subsystem or pathway that their identifiers have in BiGG, VMH, KEGG or MetaCyc, so a group may be only a fragment of its pathway.
The model names genes by KEGG entries, such as phx:KGNDJEFE_00644. These are probably homologs, not this organism's own genes.

1. Protein-N(pai)-phosphohistidine:sugar N(pai)-phosphotransferase, EC 2.7.1.69
   N-Acetylmuramate + Protein N-pros-phosphohistidine ⇌ 2-acetamido-3-O-[(1R)-1-carboxylatoethyl]-2-deoxy-6-O-phosphonato-beta-D-glucopyranose + Protein histidine  (cytosol)
   Genes: phx:KGNDJEFE_00644

2. Protein-N(pai)-phosphohistidine:sugar N(pai)-phosphotransferase, EC 2.7.1.69
   N-Acetyl-beta-D-glucosamine + Protein N-pros-phosphohistidine ⇌ N-Acetyl-D-glucosamine 6-phosphate + Protein histidine  (cytosol)
   Genes: phx:KGNDJEFE_00645

3. N-Acetyl-D-glucosamine-6-phosphate amidohydrolase, EC 3.5.1.25
   N-Acetyl-D-glucosamine 6-phosphate + H2O ⇌ Acetate + D-Glucosamine phosphate  (cytosol)
   Genes: cbb:CLD_1740 or phx:KGNDJEFE_02002

4. Phosphoglucosamine Mutase, EC 5.4.2.10
   D-Glucosamine phosphate ⇌ D-Glucosamine1-phosphate  (cytosol)
   Genes: phx:KGNDJEFE_00339

5. Glucosamine-1-Phosphate N-Acetyltransferase, EC 2.3.1.157
   Acetyl-CoA + D-Glucosamine1-phosphate → CoA + H+ + N-Acetyl-D-glucosamine1-phosphate  (cytosol)
   Genes: phx:KGNDJEFE_02316

6. Udp-N-Acetylglucosamine Diphosphorylase, EC 2.7.7.23
   N-Acetyl-D-glucosamine1-phosphate + UTP ⇌ UDP-N-acetylglucosamine + PPi  (cytosol)
   Genes: phx:KGNDJEFE_02316

7. Phosphoenolpyruvate:Udp-N-Acetyl-D-Glucosamine 1-Carboxyvinyl-Transferase, EC 2.5.1.7
   UDP-N-acetylglucosamine + Phosphoenolpyruvate → UDP-N-acetylglucosamine enolpyruvate + Phosphate  (cytosol)
   Genes: phx:KGNDJEFE_00346

8. UDP-N-acetylmuramate:NADP+ oxidoreductase, EC 1.1.1.158, 1.3.1.98
   UDP-MurNAc + NADP ⇌ UDP-N-acetylglucosamine enolpyruvate + NADPH + H+  (cytosol)
   Genes: phx:KGNDJEFE_00452

9. UDP-N-acetylmuramate:NADP+ oxidoreductase, EC 1.1.1.158, 1.3.1.98
   UDP-MurNAc + NAD ⇌ NADH + H+ + UDP-N-acetylglucosamine enolpyruvate  (cytosol)
   Genes: phx:KGNDJEFE_00452

10. D-Glucosamine-6-Phosphate Aminohydrolase (Ketol Isomerizing), EC 3.5.99.6
   H2O + D-Glucosamine phosphate ⇌ NH3 + 6-O-phosphonato-beta-D-fructofuranose  (cytosol)
   Genes: phx:KGNDJEFE_02001

11. N-Acetyl-D-glucosamine 6-phosphate 2-epimerase, EC 5.1.3.9
   N-Acetyl-D-glucosamine 6-phosphate ⇌ N-Acetylmannosamine 6-phosphate  (cytosol)
   Genes: phx:KGNDJEFE_01746

12. chitobiose N-acetylglucosaminohydrolase, EC 3.2.1.52
   Chitobiose + H2O ⇌ 2 N-Acetyl-beta-D-glucosamine  (cytosol)
   Genes: phx:KGNDJEFE_02203

13. N-Acetylneuraminate pyruvate-lyase (N-acetyl-D-mannosamine-forming), EC 4.1.3.3
   5-acetamido-3,5-dideoxy-D-glycero-beta-D-galacto-non-2-ulopyranosonate ⇌ N-Acetyl-D-mannosamine + Pyruvate  (cytosol)
   Genes: phx:KGNDJEFE_01745

Genes: phx:KGNDJEFE_00339, phx:KGNDJEFE_00644, cbb:CLD_1740, phx:KGNDJEFE_02002, phx:KGNDJEFE_00452, phx:KGNDJEFE_02203, phx:KGNDJEFE_01745, phx:KGNDJEFE_02316, phx:KGNDJEFE_00346, phx:KGNDJEFE_01746, phx:KGNDJEFE_00645, phx:KGNDJEFE_02001